One subsystem of Bacteria_sp_5 (MetabioinfomicsLab/Sanguineti_2025_code), a genome-scale metabolic model of an organism or community that the file does not name: 19 reactions and 10 genes.

- NAD + Glycolate => H+ + NADH + Glyoxalate in the cytosol. Glycolate:NAD+ oxidoreductase (EC 1.1.1.29), encoded by mca_mca_bin_89263_contig_165578_1422_514.
- H2O + L-Cysteine => H+ + Pyruvate + NH3 + H2S in the cytosol. L-Cysteine hydrogen-sulfide-lyase (deaminating; pyruvate-forming) (EC 4.4.1.8, 4.4.1.13), no gene assigned.
- Pyruvate + NAD + CoA => CO2 + NADH + Acetyl-CoA in the cytosol. pyruvate:NAD+ 2-oxidoreductase (CoA-acetylating) (EC 1.2.4.1), encoded by mca_mca_bin_89263_contig_126434_1730_777.
- H2O + L-Cystine <=> Pyruvate + NH3 + Thiocysteine in the cytosol. L-Cystine L-Cysteine-lyase (deaminating) (EC 4.4.1.8, 4.4.1.13), no gene assigned.
- NAD + Glycine + Tetrahydrofolate => CO2 + NH3 + NADH + 5-10-Methylenetetrahydrofolate in the cytosol. glycine synthase (EC 2.1.2.10), encoded by mca_mca_bin_89263_contig_136031_1851_2888.
- NAD + Glycerate <=> H+ + NADH + Hydroxypyruvate in the cytosol. D-Glycerate:NAD+ 2-oxidoreductase (EC 1.1.1.29), encoded by mca_mca_bin_89263_contig_165578_1422_514.
- NADP + Glycerate <=> H+ + NADPH + Hydroxypyruvate in the cytosol. D-Glycerate:NADP+ 2-oxidoreductase (EC 1.1.1.81), encoded by mca_mca_bin_89263_contig_165578_1422_514.
- 2-Phospho-D-glycerate <=> 3-Phosphoglycerate in the cytosol. 2-Phospho-D-glycerate 2,3-phosphomutase (EC 5.4.2.1, 2.7.5.3), encoded by mca_mca_bin_89263_contig_141944_1043_3.
- H+ + NADH + L-Aspartate4-semialdehyde => NAD + L-Homoserine in the cytosol. L-Homoserine:NAD+ oxidoreductase (EC 1.1.1.3), encoded by mca_mca_bin_89263_contig_141944_2301_1084.
- H+ + NADPH + L-Aspartate4-semialdehyde => NADP + L-Homoserine in the cytosol. L-Homoserine:NADP+ oxidoreductase (EC 1.1.1.3), encoded by mca_mca_bin_89263_contig_141944_2301_1084.
- Phosphate + NADP + L-Aspartate4-semialdehyde <=> H+ + NADPH + 4-Phospho-L-aspartate in the cytosol. L-Aspartate-4-semialdehyde:NADP+ oxidoreductase (phosphorylating) (EC 1.2.1.11), encoded by mca_mca_bin_89263_contig_118634_1313_3.
- H2O + 5-10-Methenyltetrahydrofolate <=> H+ + 5-Formyltetrahydrofolate in the cytosol. S-Aminomethyldihydrolipoylprotein:(6S)-tetrahydrofolate aminomethyltransferase (ammonia-forming) (EC 2.1.2.10), encoded by mca_mca_bin_89263_contig_136031_1851_2888.
- Indoleglycerol phosphate <=> indol + Glyceraldehyde3-phosphate in the cytosol. (1S,2R)-1-C-(indol-3-yl)glycerol 3-phosphate D-glyceraldehyde-3-phosphate-lyase (EC 4.2.1.20), encoded by mca_mca_bin_89263_contig_178666_1022_309 and mca_mca_bin_89263_contig_178666_2251_1076.
- L-Serine + indol => H2O + L-Tryptophan in the cytosol. L-serine hydro-lyase (adding indole; L-tryptophan-forming) (EC 4.2.1.20), encoded by mca_mca_bin_89263_contig_178666_1022_309 and mca_mca_bin_89263_contig_178666_2251_1076.
- H2O + NAD + Betaine aldehyde => 2 H+ + NADH + BET in the cytosol. p-cumic alcohol:NAD+ oxidoreductase (EC 1.2.1.8), encoded by mca_mca_bin_89263_contig_118634_1322_3.
- H2O + NADP + Betaine aldehyde <=> 2 H+ + NADPH + BET in the cytosol. p-Cumic alcohol:NADP+ oxidoreductase (EC 1.2.1.8), encoded by mca_mca_bin_89263_contig_118634_1322_3.
- L-Serine + Indoleglycerol phosphate => H2O + L-Tryptophan + Glyceraldehyde3-phosphate in the cytosol. L-serine hydro-lyase [adding 1-C-(indol-3-yl)glycerol 3-phosphate; L-tryptophan and glyceraldehyde-3-phosphate-forming] (EC 4.2.1.20), encoded by mca_mca_bin_89263_contig_178666_1022_309 and mca_mca_bin_89263_contig_178666_2251_1076.
- Tetrahydrofolate + S-Aminomethyldihydrolipoylprotein => NH3 + 5-10-Methylenetetrahydrofolate + Dihydrolipolprotein in the cytosol. S-aminomethyldihydrolipoylprotein:(6S)-tetrahydrofolate aminomethyltransferase (ammonia-forming) (EC 2.1.2.10), encoded by mca_mca_bin_89263_contig_136031_1851_2888.
- H2O + 2-Aminobut-2-enoate => NH3 + 2-Oxobutyrate in the cytosol. 2-Aminobut-2-enoate aminohydrolase (spontaneous) (EC 4.4.1.2), encoded by mca_mca_bin_89263_contig_150162_1130_3.

Subsystem: map00260